One subsystem of Path2Models BMID000000141954, a genome-scale metabolic model of Salmonella typhimurium (strain 4/74): 34 reactions and 78 genes.
The model assigns no subsystems; reactions are grouped by the KEGG pathway of their KEGG reaction, so a group may be only a fragment of its pathway. Arrows are two-way because the pipeline did not curate directions.

- D-fructofuranose 1,6-bisphosphate(4-) <-> D-glyceraldehyde 3-phosphate + glycerone phosphate in the intracellular. D-fructose-1,6-bisphosphate D-glyceraldehyde-3-phosphate-lyase (glycerone-phosphate-forming) (EC 4.1.2.13), encoded by STM474_2228 or STM474_3215 or MetaCyc_GH9O_692_MONOMER or MetaCyc_GH9O_880_MONOMER or MetaCyc_GH9O_3619_MONOMER or MetaCyc_GH9O_3816_MONOMER or MetaCyc_GH9O_4688_MONOMER or MetaCyc_GH9O_4971_MONOMER or MetaCyc_GH9O_5042_MONOMER.
- glycerone phosphate <-> D-glyceraldehyde 3-phosphate in the intracellular. D-glyceraldehyde-3-phosphate aldose-ketose-isomerase (EC 5.3.1.1), encoded by STM474_4263 or MetaCyc_GH9O_5045_MONOMER.
- D-glyceraldehyde + glycerone phosphate <-> D-fructofuranose 1-phosphate(2-) in the intracellular. D-Fructose 1-phosphate D-glyceraldehyde-3-phosphate-lyase (EC 4.1.2.13), encoded by STM474_2228 or STM474_3215 or MetaCyc_GH9O_692_MONOMER or MetaCyc_GH9O_880_MONOMER or MetaCyc_GH9O_3619_MONOMER or MetaCyc_GH9O_3816_MONOMER or MetaCyc_GH9O_4971_MONOMER or MetaCyc_GH9O_5042_MONOMER.
- 2 H(+) + Protein histidine + D-fructofuranose 1-phosphate(2-) <-> beta-D-fructofuranose + Protein N(pi)-phospho-L-histidine in the intracellular. Protein-N(pai)-phosphohistidine:sugar N(pai)-phosphotransferase (EC 2.7.1.69), encoded by STM474_2295 or STM474_2297 or STM474_3412 or STM474_4037.
- 2 H(+) + Protein histidine + D-sorbitol-6-phosphate <-> D-mannitol + Protein N(pi)-phospho-L-histidine in the intracellular. Protein-N(pai)-phosphohistidine:sugar N(pai)-phosphotransferase (EC 2.7.1.69), encoded by STM474_3857.
- 2 H(+) + D-mannopyranose 6-phosphate(2-) + Protein histidine <-> D-mannopyranose + Protein N(pi)-phospho-L-histidine in the intracellular. Protein-N(pai)-phosphohistidine:sugar N(pai)-phosphotransferase (EC 2.7.1.69), encoded by STM474_0594 or STM474_0595 or STM474_0596 or STM474_0597 or STM474_1852 or STM474_1853 or STM474_1854 or STM474_3943 or STM474_3944 or STM474_3945 or STM474_3946 or STM474_4739 or STM474_4740 or STM474_4741 or STM474_4742.
- 2 H(+) + D-glucitol 6-phosphate + Protein histidine <-> D-glucitol + Protein N(pi)-phospho-L-histidine in the intracellular. Protein-N(pai)-phosphohistidine:sugar N(pai)-phosphotransferase (EC 2.7.1.69), encoded by STM474_2886 or STM474_2887 or STM474_2970 or STM474_2971 or STM474_2972.
- H(+) + D-mannopyranose 6-phosphate(2-) + ADP <-> D-mannopyranose + ATP in the intracellular. ATP:D-mannose 6-phosphotransferase (EC 2.7.1.1, 2.7.1.7), encoded by STM474_0594 or STM474_0595 or STM474_0596 or STM474_0597 or STM474_1852 or STM474_1853 or STM474_1854 or STM474_3943 or STM474_3944 or STM474_3945 or STM474_3946 or STM474_4739 or STM474_4740 or STM474_4741 or STM474_4742.
- alpha-D-glucose <-> beta-D-fructofuranose in the intracellular. alpha-D-Glucose aldose-ketose-isomerase (EC 5.3.1.5), encoded by STM474_3833.
- H(+) + ADP + beta-D-fructofuranose 6-phosphate(2-) <-> beta-D-fructofuranose + ATP in the intracellular. ATP:D-fructose 6-phosphotransferase (EC 2.7.1.1, 2.7.1.4), encoded by STM474_0410 or STM474_4248.
- H(+) + ADP + D-fructofuranose 1-phosphate(2-) <-> beta-D-fructofuranose + ATP in the intracellular. ATP:D-fructose 1-phosphotransferase (EC 2.7.1.3), encoded by STM474_2295 or STM474_2297 or STM474_3412 or STM474_4037.
- H(+) + D-fructofuranose 1,6-bisphosphate(4-) + ADP <-> ATP + D-fructofuranose 1-phosphate(2-) in the intracellular. ATP:D-fructose-1-phosphate 6-phosphotransferase (EC 2.7.1.56), encoded by STM474_2296 or MetaCyc_GH9O_801_MONOMER.
- (S)-lactaldehyde + glycerone phosphate <-> L-rhamnulose 1-phosphate(2-) in the intracellular. L-Rhamnulose-1-phosphate lactaldehyde-lyase (EC 4.1.2.19), encoded by STM474_4225 or MetaCyc_GH9O_5001_MONOMER.
- H(+) + L-rhamnulose 1-phosphate(2-) + ADP <-> L-rhamnulose + ATP in the intracellular. ATP:L-rhamnulose 1-phosphotransferase (EC 2.7.1.5), encoded by STM474_4227 or MetaCyc_GH9O_5003_MONOMER.
- L-rhamnulose <-> L-rhamnopyranose in the intracellular. L-Rhamnose ketol-isomerase (EC 5.3.1.14), encoded by STM474_4226 or MetaCyc_GH9O_5002_MONOMER.
- L-rhamnofuranose <-> L-rhamnopyranose in the intracellular. R02438, no gene assigned.
- (S)-lactaldehyde + glycerone phosphate <-> L-fuculose 1-phosphate(2-) in the intracellular. L-Fuculose-1-phosphate lactaldehyde-lyase (EC 4.1.2.17), encoded by STM474_3119 or MetaCyc_GH9O_3691_MONOMER.
- H(+) + L-fuculose 1-phosphate(2-) + ADP <-> L-fuculose + ATP in the intracellular. ATP:L-fuculose 1-phosphotransferase (EC 2.7.1.51), encoded by STM474_3123 or MetaCyc_GH9O_3697_MONOMER.
- L-fuculose <-> L-fucose in the intracellular. L-fucose aldose-ketose-isomerase (EC 5.3.1.25, 5.3.1.3), encoded by STM474_3122 or MetaCyc_GH9O_3695_MONOMER.
- H(+) + D-fructofuranose 1,6-bisphosphate(4-) + ADP <-> ATP + beta-D-fructofuranose 6-phosphate(2-) in the intracellular. ATP:D-fructose-6-phosphate 1-phosphotransferase (EC 2.7.1.11), encoded by STM474_1331 or STM474_3411 or STM474_4244 or STM474_4267 or STM474_4612 or MetaCyc_GH9O_2011_MONOMER or MetaCyc_GH9O_5024_MONOMER.
- H2O + D-fructofuranose 1,6-bisphosphate(4-) <-> beta-D-fructofuranose 6-phosphate(2-) + phosphate in the intracellular. D-Fructose-1,6-bisphosphate 1-phosphohydrolase (EC 3.1.3.11), encoded by STM474_4267 or STM474_4612 or STM474_1331 or STM474_3411 or STM474_4244 or MetaCyc_GH9O_5050_MONOMER or MetaCyc_GH9O_5545_MONOMER.
- H(+) + NADH(2-) + beta-D-fructofuranose 6-phosphate(2-) <-> NAD(+) + D-sorbitol-6-phosphate in the intracellular. D-Mannitol-1-phosphate:NAD+ 5-oxidoreductase (EC 1.1.1.140, 1.1.1.17), encoded by STM474_3858 or MetaCyc_GH9O_3516_MONOMER.
- H(+) + NADH(2-) + beta-D-fructofuranose 6-phosphate(2-) <-> D-glucitol 6-phosphate + NAD(+) in the intracellular. D-sorbitol-6-phosphate:NAD 2-oxidoreductase (EC 1.1.1.140), encoded by STM474_2973.
- beta-D-fructofuranose 6-phosphate(2-) <-> D-mannopyranose 6-phosphate(2-) in the intracellular. D-mannose-6-phosphate aldose-ketose-isomerase (EC 5.3.1.8), encoded by STM474_1474 or MetaCyc_GH9O_1849_MONOMER.
- alpha-D-mannose 1-phosphate(2-) <-> D-mannopyranose 6-phosphate(2-) in the intracellular. D-mannose 6-phosphate 1,6-phosphomutase (EC 5.4.2.8), encoded by STM474_2168 or STM474_2189 or MetaCyc_GH9O_924_MONOMER.
- H(+) + D-fructofuranose 1,6-bisphosphate(4-) + phosphate <-> diphosphate(3-) + beta-D-fructofuranose 6-phosphate(2-) in the intracellular. diphosphate:D-fructose-6-phosphate 1-phosphotransferase (EC 2.7.1.90), encoded by STM474_1331 or STM474_3411 or STM474_4244 or STM474_4267 or STM474_4612 or MetaCyc_GH9O_2011_MONOMER or MetaCyc_GH9O_5024_MONOMER.
- H(+) + GTP + alpha-D-mannose 1-phosphate(2-) <-> diphosphate(3-) + GDP-alpha-D-mannose in the intracellular. GTP:alpha-D-mannose-1-phosphate guanylyltransferase (EC 2.7.7.13), encoded by STM474_2190 or MetaCyc_GH9O_923_MONOMER.
- H2O + GDP-4-dehydro-6-deoxy-alpha-D-mannose(2-) <-> GDP-alpha-D-mannose in the intracellular. GDP-mannose 4,6-hydro-lyase (GDP-4-dehydro-6-deoxy-D-mannose-forming) (EC 4.2.1.47), encoded by STM474_2194.
- H(+) + GDP-alpha-D-mannose + phosphate <-> H(+) + GDP(2-) + alpha-D-mannose 1-phosphate(2-) in the intracellular. GDP:D-mannose-1-phosphate guanylyltransferase (EC 2.7.7.22), encoded by STM474_2190.
- H(+) + 2-(alpha-D-mannosyl)-3-phosphonatoglycerate(3-) + GDP(2-) <-> H(+) + 3-phospho-D-glycerate + GDP-alpha-D-mannose in the intracellular. GDP-mannose:3-phosphoglycerate 3-a-D-mannosyltransferase (EC 2.4.1.217), no gene assigned.
- H(+) + GDP-4-dehydro-6-deoxy-alpha-D-mannose(2-) + NADPH <-> GDP-beta-L-fucose(2-) + NADP(+) in the intracellular. GDP-L-fucose:NADP+ 4-oxidoreductase (3,5-epimerizing) (EC 1.1.1.271), encoded by STM474_2193.
- pyruvate + (S)-lactaldehyde <-> 2-dehydro-3-deoxy-L-rhamnonate in the intracellular. R02261 (EC 4.1.2.-), encoded by STM474_2385.
- H2O + 2-dehydro-3-deoxy-L-rhamnonate <-> L-rhamnonate in the intracellular. L-Rhamnonate hydro-lyase (EC 4.2.1.90), encoded by STM474_2387.
- 2-(alpha-D-mannosyl)-D-glycerate + phosphate <-> 2-(alpha-D-mannosyl)-3-phosphonatoglycerate(3-) + H2O in the intracellular. alpha-D-mannosyl-3-phosphoglycerate phosphohydrolase (EC 3.1.3.70), encoded by STM474_2017 or MetaCyc_GH9O_1160_MONOMER.

Subsystem: Fructose and mannose metabolism